Path2Models BMID000000141087: alpha-Linolenic acid metabolism
Organism: Streptococcus salivarius (strain CCHSS3)
3 reactions and 2 genes.
The model assigns no subsystems; reactions are grouped by the KEGG pathway of their KEGG reaction, so a group may be only a fragment of its pathway. Arrows are two-way because the pipeline did not curate directions.

reaction | equation | compartment | EC | gene rule | PMID
MNXR17652_i: R07893 | H2O + OPC6-trans-2-enoyl-CoA <=> OPC6-3-hydroxyacyl-CoA | intracellular | 4.2.1.17, 4.2.1.74 | MetaCyc_GI6B_393_MONOMER or MetaCyc_GI6B_394_MONOMER | -
MNXR17648_i: R07889 | H2O + OPC8-trans-2-enoyl-CoA <=> OPC8-3-hydroxyacyl-CoA | intracellular | 4.2.1.17, 4.2.1.74 | MetaCyc_GI6B_393_MONOMER or MetaCyc_GI6B_394_MONOMER | -
MNXR17656_i: R07897 | H2O + OPC4-trans-2-enoyl-CoA <=> OPC4-3-hydroxyacyl-CoA | intracellular | 4.2.1.17, 4.2.1.74 | MetaCyc_GI6B_393_MONOMER or MetaCyc_GI6B_394_MONOMER | -

Genes: MetaCyc_GI6B_393_MONOMER, MetaCyc_GI6B_394_MONOMER